One subsystem of MethanothrixSoehngeniiGP6.mdl (vicru93/Community-scale-metabolic-modelling-in-AD), a genome-scale metabolic model of an organism or community that the file does not name: 4 reactions and 10 genes.
The model file names no subsystems; reactions are grouped by the subsystem or pathway that their identifiers have in BiGG, VMH, KEGG or MetaCyc, so a group may be only a fragment of its pathway.

reaction | equation | compartment | EC | gene rule | PMID
2,5-Diaminopyrimidine nucleoside triphosphate mutase | 2,5-Diaminopyrimidine nucleoside triphosphate <=> 2,5-Diamino-6-(5'-triphosphoryl-3',4'-trihydroxy-2'-oxopentyl)- amino-4-oxopyrimidine | cytosol | 3.5.4.16 | MethanothrixSoehngeniiGP6.CDS.1204 and MethanothrixSoehngeniiGP6.CDS.1204_mRNA | -
2-Amino-4-hydroxy-6-(erythro-1,2,3-trihydroxypropyl) dihydropteridine triphosphate phosphohydrolase (alkaline optimum) | 3 H2O + 7,8-Dihydroneopterin 3'-triphosphate => 3 Phosphate + 3 H+ + Dihydroneopterin | cytosol | 3.1.3.1 | MethanothrixSoehngeniiGP6.CDS.2820_mRNA and MethanothrixSoehngeniiGP6.CDS.2246 and MethanothrixSoehngeniiGP6.CDS.2246_mRNA and MethanothrixSoehngeniiGP6.CDS.2820 | -
6-carboxy-5,6,7,8-tetrahydropterin ammonia-lyase | H+ + 2-amino-4-oxo-3,4,5,6,7,8-hexahydropteridine-6-carboxylate => NH3 + 2-amino-4-oxo-4,7-dihydro-3H-pyrrolo[2,3-d]pyrimidine-5-carboxylate | cytosol | 4.3.99.3 | MethanothrixSoehngeniiGP6.CDS.123 and MethanothrixSoehngeniiGP6.CDS.123_mRNA | -
7-carboxy-7-carbaguanine:ammonia ligase (ADP-forming) | ATP + NH3 + 2-amino-4-oxo-4,7-dihydro-3H-pyrrolo[2,3-d]pyrimidine-5-carboxylate => H2O + ADP + Phosphate + H+ + 7-Cyano-7-deazaguanine | cytosol | 6.3.4.20 | MethanothrixSoehngeniiGP6.CDS.517_mRNA and MethanothrixSoehngeniiGP6.CDS.517 | -

Subsystem: Folate biosynthesis